One subsystem of 260223_iJN1463_updated_6 (AzizBenA/iJN1463_plastic_producer), a genome-scale metabolic model of Pseudomonas putida KT2440: 3 reactions and 5 genes.
The model file names no subsystems; reactions are grouped by the subsystem or pathway that their identifiers have in BiGG, VMH, KEGG or MetaCyc, so a group may be only a fragment of its pathway.

1. Cellulose synthase  UDP forming
   H2O [cytosol] + 4 UDPglucose [cytosol] → Cellulose (n=4 repeating units) [periplasm] + 4 H+ [cytosol] + 4 UDP [cytosol]
   Genes: bcsA and bcsB and PP_2638

2. Endo 1 4 D glucanase cellolose
   Cellulose (n=4 repeating units) + H2O → 2 Cellobiose  (periplasm)
   Genes: bcsZ

3. Beta glucosidase  periplasmic
   Cellobiose + H2O → 2 D-Glucose  (periplasm)
   Genes: bglX

Subsystem: Cell Envelope Biosynthesis, Cellulose Metabolism